Pathway: 2-Oxocarboxylic acid metabolism - Burkholderia sp. MS455
KEGG pathway buv01210
Organism: Burkholderia sp. MS455 (Prokaryotes > Bacteria > Betaproteobacteria > Burkholderia)
Derived from the reference map by orthology, which does not show that the pathway is active here.
Only part of this genome's gene assignments is listed here.
Class: Pathway map

## Valine/isoleucine biosynthesis, pyruvate => valine / 2-oxobutanoate => isoleucine (module M00019, complete in this genome)
1. Pyruvate => (S)-2-Acetolactate. (S)-2-Acetolactate + CO2 <=> 2 Pyruvate (R00226, EC 2.2.1.6). Catalysed by acetolactate synthase I/III small subunit: ilvN (FPJ27_31755).
2. (S)-2-Acetolactate <=> 3-Hydroxy-3-methyl-2-oxobutanoic acid (R05071, EC 1.1.1.86). Catalysed by ketol-acid reductoisomerase: ilvC (FPJ27_31750).
3. 3-Hydroxy-3-methyl-2-oxobutanoic acid => (R)-2,3-Dihydroxy-3-methylbutanoate. (R)-2,3-Dihydroxy-3-methylbutanoate + NADP+ <=> 3-Hydroxy-3-methyl-2-oxobutanoic acid + NADPH + H+ (R04440, EC 1.1.1.86). Catalysed by ketol-acid reductoisomerase: ilvC.
* Alternative to steps 2-3: (S)-2-Acetolactate => (R)-2,3-Dihydroxy-3-methylbutanoate. (R)-2,3-Dihydroxy-3-methylbutanoate + NADP+ <=> (S)-2-Acetolactate + NADPH + H+ (R04439, EC 1.1.1.86). Catalysed by ketol-acid reductoisomerase: ilvC.
4. (R)-2,3-Dihydroxy-3-methylbutanoate => 3-Methyl-2-oxobutanoic acid. (R)-2,3-Dihydroxy-3-methylbutanoate <=> 3-Methyl-2-oxobutanoic acid + H2O (R04441, EC 4.2.1.9). Catalysed by dihydroxy-acid dehydratase: ilvD (FPJ27_10020), ilvD (FPJ27_32785).
5. 3-Methyl-2-oxobutanoic acid <=> L-Valine. L-Valine + 2-Oxoglutarate <=> 3-Methyl-2-oxobutanoic acid + L-Glutamate (R01214, EC 2.6.1.42). Catalysed by branched-chain amino acid aminotransferase: FPJ27_33685.
6. New starting compound: 2-Oxobutanoate => (S)-2-Aceto-2-hydroxybutanoate. Pyruvate + 2-Oxobutanoate <=> (S)-2-Aceto-2-hydroxybutanoate + CO2 (R08648, EC 2.2.1.6). Catalysed by acetolactate synthase I/III small subunit: ilvN.
7. (S)-2-Aceto-2-hydroxybutanoate <=> (R)-3-Hydroxy-3-methyl-2-oxopentanoate (R05069, EC 1.1.1.86). Catalysed by ketol-acid reductoisomerase: ilvC.
8. (R)-3-Hydroxy-3-methyl-2-oxopentanoate => (R)-2,3-Dihydroxy-3-methylpentanoate. (R)-2,3-Dihydroxy-3-methylpentanoate + NADP+ <=> (R)-3-Hydroxy-3-methyl-2-oxopentanoate + NADPH + H+ (R05068, EC 1.1.1.86). Catalysed by ketol-acid reductoisomerase: ilvC.
9. (R)-2,3-Dihydroxy-3-methylpentanoate => (S)-3-Methyl-2-oxopentanoic acid. (R)-2,3-Dihydroxy-3-methylpentanoate <=> (S)-3-Methyl-2-oxopentanoic acid + H2O (R05070, EC 4.2.1.9). Catalysed by dihydroxy-acid dehydratase: ilvD.
10. (S)-3-Methyl-2-oxopentanoic acid <=> L-Isoleucine. L-Isoleucine + 2-Oxoglutarate <=> (S)-3-Methyl-2-oxopentanoic acid + L-Glutamate (R02199, EC 2.6.1.42). Catalysed by branched-chain amino acid aminotransferase: FPJ27_33685.

## Citrate cycle, first carbon oxidation, oxaloacetate => 2-oxoglutarate (module M00010, complete in this genome)
1. Oxaloacetate + Acetyl-CoA => Citrate. Citrate + CoA <=> Acetyl-CoA + H2O + Oxaloacetate (R00351, EC 2.3.3.5). Catalysed by 2-methylcitrate synthase: prpC (FPJ27_19055).
2. Citrate => Isocitrate. Citrate <=> cis-Aconitate + H2O (R01325, EC 4.2.1.3). Catalysed by aconitate hydratase 2 / 2-methylisocitrate dehydratase: acnB (FPJ27_13445). Then: Isocitrate <=> cis-Aconitate + H2O (R01900, EC 4.2.1.3). Catalysed by aconitate hydratase 2 / 2-methylisocitrate dehydratase: acnB. Alternatively: Citrate <=> Isocitrate (R01324, EC 4.2.1.3). Catalysed by aconitate hydratase 2 / 2-methylisocitrate dehydratase: acnB.
3. Isocitrate => 2-Oxoglutarate. Isocitrate + NADP+ <=> Oxalosuccinate + NADPH + H+ (R01899, EC 1.1.1.42). Catalysed by isocitrate dehydrogenase: FPJ27_33135. Then: Oxalosuccinate <=> 2-Oxoglutarate + CO2 (R00268, EC 1.1.1.42). Catalysed by isocitrate dehydrogenase: FPJ27_33135. Alternatively: Isocitrate + NADP+ <=> 2-Oxoglutarate + CO2 + NADPH + H+ (R00267, EC 1.1.1.42). Catalysed by isocitrate dehydrogenase: FPJ27_33135.

## Leucine biosynthesis, 2-oxoisovalerate => 2-oxoisocaproate (module M00432, complete in this genome)
1. 3-Methyl-2-oxobutanoic acid + Acetyl-CoA => alpha-Isopropylmalate. Reaction R01213.
2. alpha-Isopropylmalate => (2R,3S)-3-Isopropylmalate. alpha-Isopropylmalate <=> 2-Isopropylmaleate + H2O (R03968, EC 4.2.1.33). Catalysed by 3-isopropylmalate/(R)-2-methylmalate dehydratase large subunit: leuC (FPJ27_09065); 3-isopropylmalate/(R)-2-methylmalate dehydratase small subunit: leuD (FPJ27_09075). Then: (2R,3S)-3-Isopropylmalate <=> 2-Isopropylmaleate + H2O (R04001, EC 4.2.1.33). Catalysed by 3-isopropylmalate/(R)-2-methylmalate dehydratase large subunit: leuC; 3-isopropylmalate/(R)-2-methylmalate dehydratase small subunit: leuD.
3. (2R,3S)-3-Isopropylmalate => 4-Methyl-2-oxopentanoate. (2R,3S)-3-Isopropylmalate + NAD+ <=> (2S)-2-Isopropyl-3-oxosuccinate + NADH + H+ (R04426, EC 1.1.1.85). Catalysed by 3-isopropylmalate dehydrogenase: leuB (FPJ27_09080). Then: 4-Methyl-2-oxopentanoate + CO2 <=> (2S)-2-Isopropyl-3-oxosuccinate (R01652). Non-enzymatic.

## Ornithine biosynthesis, glutamate => ornithine (module M00028, partly present)
1. L-Glutamate => N-Acetyl-L-glutamate. Reaction R00259.
2. N-Acetyl-L-glutamate => N-Acetyl-L-glutamate 5-phosphate. ATP + N-Acetyl-L-glutamate <=> ADP + N-Acetyl-L-glutamate 5-phosphate (R02649, EC 2.7.2.8). Catalysed by acetylglutamate kinase: FPJ27_06535.
3. N-Acetyl-L-glutamate 5-phosphate => N-Acetyl-L-glutamate 5-semialdehyde. N-Acetyl-L-glutamate 5-semialdehyde + Orthophosphate + NADP+ <=> N-Acetyl-L-glutamate 5-phosphate + NADPH + H+ (R03443, EC 1.2.1.38). Catalysed by N-acetyl-gamma-glutamyl-phosphate reductase: argC (FPJ27_04745), argC (FPJ27_20965).
4. N-Acetyl-L-glutamate 5-semialdehyde => N-Acetylornithine. N-Acetylornithine + 2-Oxoglutarate <=> N-Acetyl-L-glutamate 5-semialdehyde + L-Glutamate (R02283, EC 2.6.1.11). Catalysed by acetylornithine/N-succinyldiaminopimelate aminotransferase: FPJ27_32955.
5. N-Acetylornithine => L-Ornithine. Reaction R00669 or R02282.

## Isoleucine biosynthesis, pyruvate => 2-oxobutanoate (module M00535, partly present)
1. Pyruvate => (R)-2-Methylmalate. Reaction R07399.
2. (R)-2-Methylmalate => 2-Methylmaleate. (R)-2-Methylmalate <=> 2-Methylmaleate + H2O (R03896, EC 4.2.1.35). Catalysed by 3-isopropylmalate/(R)-2-methylmalate dehydratase large subunit: leuC; 3-isopropylmalate/(R)-2-methylmalate dehydratase small subunit: leuD.
3. 2-Methylmaleate => D-erythro-3-Methylmalate. 2-Methylmaleate + H2O <=> D-erythro-3-Methylmalate (R03898, EC 4.2.1.35). Catalysed by 3-isopropylmalate/(R)-2-methylmalate dehydratase large subunit: leuC; 3-isopropylmalate/(R)-2-methylmalate dehydratase small subunit: leuD.
4. D-erythro-3-Methylmalate => 2-Oxobutanoate. 2-Oxobutanoate + CO2 + NADH + H+ <=> D-erythro-3-Methylmalate + NAD+ (R00994, EC 1.1.1.85). Catalysed by 3-isopropylmalate dehydrogenase: leuB.

## Further reactions
* 4-Phospho-L-aspartate => L-Aspartate 4-semialdehyde. L-Aspartate 4-semialdehyde + Orthophosphate + NADP+ <=> 4-Phospho-L-aspartate + NADPH + H+ (R02291, EC 1.2.1.11). Catalysed by aspartate-semialdehyde dehydrogenase: asd (FPJ27_09090).
* 2-Oxoglutarate => Succinyl-CoA. 2-Oxoglutarate + CoA + NAD+ <=> Succinyl-CoA + CO2 + NADH + H+ (R08549, EC 1.2.1.105). Catalysed by dihydrolipoyl dehydrogenase: lpdA (FPJ27_25770), lpdA (FPJ27_27415), lpdA (FPJ27_30955); 2-oxoglutarate dehydrogenase E2 component (dihydrolipoamide succinyltransferase): odhB (FPJ27_27410).
* 2-Oxoadipate => Glutaryl-CoA. 2-Oxoadipate + CoA + NAD+ <=> Glutaryl-CoA + CO2 + NADH + H+ (R01933, EC 1.2.1.-). Catalysed by dihydrolipoyl dehydrogenase: lpdA; 2-oxoglutarate dehydrogenase E2 component (dihydrolipoamide succinyltransferase): odhB.
* Pyruvate => Acetyl-CoA. Pyruvate + CoA + NAD+ <=> Acetyl-CoA + CO2 + NADH + H+ (R00209, EC 1.2.1.104). Catalysed by pyruvate dehydrogenase E1 component: mdeB (FPJ27_05805), aceE (FPJ27_30970); dihydrolipoyl dehydrogenase: lpdA; pyruvate dehydrogenase E2 component (dihydrolipoyllysine-residue acetyltransferase): FPJ27_29405.
* 3-Methyl-2-oxobutanoic acid => 2-Methylpropanoyl-CoA. 3-Methyl-2-oxobutanoic acid + CoA + NAD+ <=> 2-Methylpropanoyl-CoA + CO2 + NADH + H+ (R01210, EC 1.2.1.25). Catalysed by 2-oxoisovalerate dehydrogenase E1 component subunit alpha: FPJ27_25755; dihydrolipoyl dehydrogenase: lpdA.
* 2-Oxobutanoate <=> (S)-2-Aminobutanoate. (S)-2-Aminobutanoate + 2-Oxoglutarate <=> 2-Oxobutanoate + L-Glutamate (R10991, EC 2.6.1.42). Catalysed by branched-chain amino acid aminotransferase: FPJ27_33685.
* (S)-3-Methyl-2-oxopentanoic acid => (S)-2-Methylbutanoyl-CoA. (S)-3-Methyl-2-oxopentanoic acid + CoA + NAD+ <=> (S)-2-Methylbutanoyl-CoA + CO2 + NADH + H+ (R03171, EC 1.2.1.25). Catalysed by 2-oxoisovalerate dehydrogenase E1 component subunit alpha: FPJ27_25755; dihydrolipoyl dehydrogenase: lpdA.
* alpha-Isopropylmalate => (2R,3S)-3-Isopropylmalate. (2R,3S)-3-Isopropylmalate <=> alpha-Isopropylmalate (R10170, EC 4.2.1.33). Catalysed by 3-isopropylmalate/(R)-2-methylmalate dehydratase large subunit: leuC; 3-isopropylmalate/(R)-2-methylmalate dehydratase small subunit: leuD.
* (2R,3S)-3-Isopropylmalate => 4-Methyl-2-oxopentanoate. (2R,3S)-3-Isopropylmalate + NAD+ <=> 4-Methyl-2-oxopentanoate + CO2 + NADH + H+ (R10052, EC 1.1.1.85). Catalysed by 3-isopropylmalate dehydrogenase: leuB.
* 4-Methyl-2-oxopentanoate <=> L-Leucine. L-Leucine + 2-Oxoglutarate <=> 4-Methyl-2-oxopentanoate + L-Glutamate (R01090, EC 2.6.1.42). Catalysed by branched-chain amino acid aminotransferase: FPJ27_33685.
* 4-Methyl-2-oxopentanoate => 3-Methylbutanoyl-CoA. 4-Methyl-2-oxopentanoate + CoA + NAD+ <=> 3-Methylbutanoyl-CoA + CO2 + NADH + H+ (R01651, EC 1.2.1.25). Catalysed by 2-oxoisovalerate dehydrogenase E1 component subunit alpha: FPJ27_25755; dihydrolipoyl dehydrogenase: lpdA.
* 2-(2'-Methylthio)ethylmalic acid <=> 3-(2'-Methylthio)ethylmalic acid (R08620, EC 4.2.1.170). Catalysed by 3-isopropylmalate/(R)-2-methylmalate dehydratase large subunit: leuC.
* Links 2-Oxo-5-methylthiopentanoic acid and Homomethionine. 2-Oxo-5-methylthiopentanoic acid + L-Amino acid <=> Homomethionine + 2-Oxo acid (R08622, EC 2.6.1.-). Catalysed by branched-chain amino acid aminotransferase: FPJ27_33685.
* 2-(3'-Methylthio)propylmalic acid <=> 3-(3'-Methylthio)propylmalic acid (R08624, EC 4.2.1.170). Catalysed by 3-isopropylmalate/(R)-2-methylmalate dehydratase large subunit: leuC.
* Links 2-Oxo-6-methylthiohexanoic acid and Dihomomethionine. 2-Oxo-6-methylthiohexanoic acid + L-Amino acid <=> Dihomomethionine + 2-Oxo acid (R08626, EC 2.6.1.-). Catalysed by branched-chain amino acid aminotransferase: FPJ27_33685.
* 2-(4'-Methylthio)butylmalic acid <=> 3-(4'-Methylthio)butylmalic acid (R08628, EC 4.2.1.170). Catalysed by 3-isopropylmalate/(R)-2-methylmalate dehydratase large subunit: leuC.
* 2-(5'-Methylthio)pentylmalic acid <=> 3-(5'-Methylthio)pentylmalic acid (R08634, EC 4.2.1.170). Catalysed by 3-isopropylmalate/(R)-2-methylmalate dehydratase large subunit: leuC.
* 2-(6'-Methylthio)hexylmalic acid <=> 3-(6'-Methylthio)hexylmalic acid (R08641, EC 4.2.1.170). Catalysed by 3-isopropylmalate/(R)-2-methylmalate dehydratase large subunit: leuC.
* 2-(7'-Methylthio)heptylmalic acid <=> 3-(7'-Methylthio)heptylmalic acid (R08645, EC 4.2.1.170). Catalysed by 3-isopropylmalate/(R)-2-methylmalate dehydratase large subunit: leuC.

## Modules complete in this genome
* Valine/isoleucine biosynthesis, pyruvate => valine / 2-oxobutanoate => isoleucine (M00019)
* Citrate cycle, first carbon oxidation, oxaloacetate => 2-oxoglutarate (M00010)
* Citrate cycle, second carbon oxidation, 2-oxoglutarate => oxaloacetate (M00011)
* Leucine biosynthesis, 2-oxoisovalerate => 2-oxoisocaproate (M00432)
* Pyruvate oxidation, pyruvate => acetyl-CoA (M00307)
